One subsystem of Faecalibacterium prausnitzii M21/2 (Venkateshwaran-32/microbiome_butyrate_production_research-), a genome-scale metabolic model of Faecalibacterium prausnitzii M21/2: 8 reactions and 9 genes.

reaction | equation | compartment | EC | gene rule | PMID
2-Hydroxybutyrate:NAD+ Oxidoreductase | 2-Hydroxybutyrate + NAD+ <=> 2-Oxobutanoate + H+ + NADH | cytoplasm | 1.1.1.27 | g.1374.peg.2630 | -
2-Oxobutanoate formate lyase | 2-Oxobutanoate + CoA => Formate + Propanoyl-CoA | cytoplasm | 2.3.1.54 | g.1374.peg.940 | -
Phosphate acetyltransferase | phosphate + Propanoyl-CoA => CoA + Propanoyl phosphate | cytoplasm | 2.3.1.8 | g.1374.peg.1039 | -
Propionate kinase | ADP + Propanoyl phosphate <=> ATP + propionate | cytoplasm | 2.7.2.1 | g.1374.peg.2262 | -
S 2 Methyl 3 oxopropanoyl CoA pyruvate carboxyltransferase | (S)-methylmalonyl-CoA(5-) + pyruvate <=> Oxaloacetate + Propanoyl-CoA | cytoplasm | - | g.1374.peg.1199 or g.1374.peg.1125 | -
Malonyl CoA pyruvate carboxytransferase | Malonyl-CoA + pyruvate <=> Acetyl-CoA + Oxaloacetate | cytoplasm | - | g.1374.peg.1199 or g.1374.peg.1125 | -
Acetoacetyl Coenzyme A:Acetate Coa-Transferase | acetoacetate + ATP + CoA => Acetoacetyl-CoA + AMP + Diphosphate | cytoplasm | 6.2.1.16 | unknown gene and (g.1374.peg.1166 or g.1374.peg.988) | -
3-Oxopropanoate:NADP+ oxidoreductase (decarboxylating, CoA-acetylating) | CoA + 3-oxopropanoate + NADP+ <=> H+ + Malonyl-CoA + NADPH | cytoplasm | - | g.1374.peg.1521 | -

Genes: g.1374.peg.2630, g.1374.peg.1166, g.1374.peg.988, g.1374.peg.1199, g.1374.peg.1125, g.1374.peg.1521, g.1374.peg.940, g.1374.peg.2262, g.1374.peg.1039

Subsystem: Propanoate metabolism